A KEGG organism pathway
Organism: Dechloromonas sp. TW-R-39-2 (Prokaryotes > Bacteria > Betaproteobacteria > Dechloromonas)
Derived from the reference map by orthology, which does not show that the pathway is active here.

Reactions
* Lactoyl-CoA => (S)-Lactate. Lactoyl-CoA + Acetate <=> (S)-Lactate + Acetyl-CoA (R05508, EC 2.8.3.1). Catalysed by propionate CoA-transferase: GBK02_04195.
* Phenylacetaldehyde => Phenylacetic acid. Phenylacetaldehyde + NAD+ + H2O <=> Phenylacetic acid + NADH + H+ (R02536, EC 1.2.1.39). Catalysed by phenylacetaldehyde dehydrogenase: GBK02_00270.

Name of this pathway: Styrene degradation - Dechloromonas sp. TW-R-39-2
KEGG pathway dech00643
Class: Metabolism > Xenobiotics biodegradation and metabolism
